Pyrimidine metabolism - Clostridium sp. LQ25
KEGG pathway clol00240
Organism: Clostridium sp. LQ25 (Prokaryotes > Bacteria > Clostridia > Clostridium)
Projected from a reference pathway through KEGG orthologs, so not all of it need apply to this organism.
Only part of this genome's gene assignments is listed here.
Class: Metabolism > Nucleotide metabolism

[Pyrimidine ribonucleotide biosynthesis, UMP => UDP/UTP,CDP/CTP (module M00052, complete in this genome)]
(1) UMP <=> UDP. ATP + UMP <=> ADP + UDP (R00158, EC 2.7.4.22). Catalysed by uridylate kinase: pyrH (ONV75_06370).
(2) UDP <=> UTP. ATP + UDP <=> ADP + UTP (R00156, EC 2.7.4.6). Catalysed by nucleoside-diphosphate kinase: ndk (ONV75_04910).
(3) UTP => CTP. ATP + UTP + Ammonia <=> ADP + Orthophosphate + CTP (R00571, EC 6.3.4.2). Catalysed by CTP synthase: ONV75_02375. Alternatively: ATP + UTP + L-Glutamine + H2O <=> ADP + Orthophosphate + CTP + L-Glutamate (R00573, EC 6.3.4.2). Catalysed by CTP synthase: ONV75_02375.
(4) CTP <=> CDP. ATP + CDP <=> ADP + CTP (R00570, EC 2.7.4.6). Catalysed by nucleoside-diphosphate kinase: ndk.

[Pyrimidine deoxyribonucleotide biosynthesis, UDP => dTTP (module M00938, partly present)]
(1) UDP => dUDP. Reaction R02018.
(2) dUDP <=> dUTP. ATP + dUDP <=> ADP + dUTP (R02331, EC 2.7.4.6). Catalysed by nucleoside-diphosphate kinase: ndk.
(3) dUTP => dUMP. dUTP + H2O <=> dUMP + Diphosphate (R02100, EC 3.6.1.23). Catalysed by dUTP diphosphatase: dut (ONV75_03325).
(4) dUMP => dTMP. Reaction R02101 or R06613.
(5) dTMP => dTDP. ATP + dTMP <=> ADP + dTDP (R02094, EC 2.7.4.9). Catalysed by dTMP kinase: tmk (ONV75_00800).
(6) dTDP <=> dTTP. ATP + dTDP <=> ADP + dTTP (R02093, EC 2.7.4.6). Catalysed by nucleoside-diphosphate kinase: ndk.

[Further reactions]
Uracil <=> 5,6-Dihydrouracil. 5,6-Dihydrouracil + NAD+ <=> Uracil + NADH + H+ (R00977, EC 1.3.1.1). Catalysed by dihydropyrimidine dehydrogenase (NAD+) subunit PreA: preA (ONV75_20385).
5,6-Dihydrouracil <=> 3-Ureidopropionate. 5,6-Dihydrouracil + H2O <=> 3-Ureidopropionate (R02269, EC 3.5.2.2). Catalysed by dihydropyrimidinase: hydA (ONV75_20390).
Thymine <=> (R)-5,6-Dihydrothymine. (R)-5,6-Dihydrothymine + NAD+ <=> Thymine + NADH + H+ (R11026, EC 1.3.1.1). Catalysed by dihydropyrimidine dehydrogenase (NAD+) subunit PreA: preA.
(R)-5,6-Dihydrothymine <=> (R)-3-Ureidoisobutyrate. (R)-5,6-Dihydrothymine + H2O <=> (R)-3-Ureidoisobutyrate (R03055, EC 3.5.2.2). Catalysed by dihydropyrimidinase: hydA.
L-Glutamine => Carbamoyl phosphate. 2 ATP + L-Glutamine + HCO3- + H2O <=> 2 ADP + Orthophosphate + L-Glutamate + Carbamoyl phosphate (R00575, EC 6.3.5.5). Catalysed by carbamoyl-phosphate synthase large subunit: carB (ONV75_00220); carbamoyl-phosphate synthase small subunit: carA (ONV75_00215).
Carbamoyl phosphate => N-Carbamoyl-L-aspartate. Carbamoyl phosphate + L-Aspartate <=> Orthophosphate + N-Carbamoyl-L-aspartate (R01397, EC 2.1.3.2). Catalysed by aspartate carbamoyltransferase catalytic subunit: pyrB (ONV75_05440).
Orotate + 5-Phospho-alpha-D-ribose 1-diphosphate <=> Orotidine 5'-phosphate. Orotidine 5'-phosphate + Diphosphate <=> Orotate + 5-Phospho-alpha-D-ribose 1-diphosphate (R01870, EC 2.4.2.10). Catalysed by orotate phosphoribosyltransferase: pyrE (ONV75_05470).
Orotidine 5'-phosphate => UMP. Orotidine 5'-phosphate <=> UMP + CO2 (R00965, EC 4.1.1.23). Catalysed by orotidine-5'-phosphate decarboxylase: pyrF (ONV75_05455).
Uracil => UMP. UMP + Diphosphate <=> Uracil + 5-Phospho-alpha-D-ribose 1-diphosphate (R00966, EC 2.4.2.9). Catalysed by uracil phosphoribosyltransferase: upp (ONV75_02425); pyrimidine operon attenuation protein / uracil phosphoribosyltransferase: pyrR (ONV75_11745).
Uridine => UMP. ATP + Uridine <=> ADP + UMP (R00964, EC 2.7.1.48). Catalysed by uridine kinase: udk (ONV75_12150).
Uridine => UMP. UTP + Uridine <=> UDP + UMP (R00967). Catalysed by uridine kinase: udk.
Uridine => UMP. GTP + Uridine <=> GDP + UMP (R00968, EC 2.7.1.48). Catalysed by uridine kinase: udk.
Uridine => UMP. ITP + Uridine <=> IDP + UMP (R00970). Catalysed by uridine kinase: udk.
Uridine <=> Uracil. Uridine + Orthophosphate <=> Uracil + alpha-D-Ribose 1-phosphate (R01876, EC 2.4.2.3). Catalysed by uridine phosphorylase: udp (ONV75_13495).
Uridine => UMP. dGTP + Uridine <=> dGDP + UMP (R01880). Catalysed by uridine kinase: udk.
Uridine => UMP. dTTP + Uridine <=> dTDP + UMP (R02097). Catalysed by uridine kinase: udk.
Uridine => UMP. dCTP + Uridine <=> dCDP + UMP (R02327). Catalysed by uridine kinase: udk.
Uridine => UMP. dUTP + Uridine <=> dUDP + UMP (R02332). Catalysed by uridine kinase: udk.
dUMP => dUDP. ATP + dUMP <=> ADP + dUDP (R02098, EC 2.7.4.9). Catalysed by dTMP kinase: tmk.
Deoxyuridine <=> Uracil. Deoxyuridine + Orthophosphate <=> Uracil + 2-Deoxy-D-ribose 1-phosphate (R02484, EC 2.4.2.3). Catalysed by uridine phosphorylase: udp.
Cytidine => CMP. ATP + Cytidine <=> ADP + CMP (R00513, EC 2.7.1.48). Catalysed by uridine kinase: udk.
Cytidine => CMP. UTP + Cytidine <=> UDP + CMP (R00516). Catalysed by uridine kinase: udk.
CMP <=> CDP. ATP + CMP <=> ADP + CDP (R00512, EC 2.7.4.25). Catalysed by CMP/dCMP kinase: cmk (ONV75_09075).
dCDP <=> dCTP. ATP + dCDP <=> ADP + dCTP (R02326, EC 2.7.4.6). Catalysed by nucleoside-diphosphate kinase: ndk.
dCMP => dUMP. dCMP + H2O <=> dUMP + Ammonia (R01663, EC 3.5.4.12). Catalysed by dCMP deaminase: ONV75_02430.
dCMP <=> dCDP. ATP + dCMP <=> ADP + dCDP (R01665, EC 2.7.4.25). Catalysed by CMP/dCMP kinase: cmk.
2'-Deoxy-5-hydroxymethylcytidine-5'-diphosphate => 2'-Deoxy-5-hydroxymethylcytidine-5'-triphosphate. 2'-Deoxy-5-hydroxymethylcytidine-5'-diphosphate + ATP <=> 2'-Deoxy-5-hydroxymethylcytidine-5'-triphosphate + ADP (R00139, EC 2.7.4.6). Catalysed by nucleoside-diphosphate kinase: ndk.
dCTP => dUTP. dCTP + H2O <=> dUTP + Ammonia (R02325, EC 3.5.4.13). Catalysed by dCTP deaminase: dcd (ONV75_14775).
Cytidine => CMP. GTP + Cytidine <=> GDP + CMP (R00517, EC 2.7.1.48). Catalysed by uridine kinase: udk.
Cytidine => CMP. dATP + Cytidine <=> dADP + CMP (R01548). Catalysed by uridine kinase: udk.
Cytidine => CMP. dGTP + Cytidine <=> dGDP + CMP (R02091). Catalysed by uridine kinase: udk.
Cytidine => CMP. dCTP + Cytidine <=> dCDP + CMP (R02371). Catalysed by uridine kinase: udk.
Cytidine => CMP. dUTP + Cytidine <=> dUDP + CMP (R02372). Catalysed by uridine kinase: udk.

[Modules complete in this genome]
Pyrimidine ribonucleotide biosynthesis, UMP => UDP/UTP,CDP/CTP (M00052)
